Glyoxylate and dicarboxylate metabolism in Bombilactobacillus mellis
Subsystem of Lactobacillus mellis strain Hon2 (Tjmoutinho/Lactobacillus), a genome-scale metabolic model of Bombilactobacillus mellis. It holds 5 reactions and 4 genes.
The model file names no subsystems; reactions are grouped by the subsystem or pathway that their identifiers have in BiGG, VMH, KEGG or MetaCyc, so a group may be only a fragment of its pathway.

1. (R)-Glycerate:NAD+ oxidoreductase (rxn01280_c), EC 1.1.1.60
   NAD + Glycerate <-> NADH + H+ + Tartronate semialdehyde  (cytosol)
   Genes: 1218508_._4_._peg_._1556 or 1218508_._4_._peg_._1556

2. (R)-Glycerate:NADP+ oxidoreductase (rxn01281_c), EC 1.1.1.60
   NADP + Glycerate <-> NADPH + H+ + Tartronate semialdehyde  (cytosol)
   Genes: 1218508_._4_._peg_._1556 or 1218508_._4_._peg_._1556

3. Oxalate:CoA ligase (AMP-forming) (rxn01135_c), EC 6.2.1.8
   ATP + CoA + Oxalate <-> PPi + AMP + Oxalyl-CoA  (cytosol)
   Genes: 1218508_._4_._peg_._1435

4. 4-hydroxy-2-oxoglutarate glyoxylate-lyase (pyruvate-forming) (rxn00328_c), EC 4.1.3.16, 4.1.3.42
   4-Hydroxy-2-oxoglutarate <-> Pyruvate + Glyoxalate  (cytosol)
   Genes: (1218508_._4_._peg_._1383 and 1218508_._4_._peg_._1383) or 1218508_._4_._peg_._1383

5. hydroxypyruvate carboxy-lyase (glycolaldehyde-forming) (rxn01014_c), EC 4.1.1.40
   H+ + Hydroxypyruvate <-> CO2 + Glycolaldehyde  (cytosol)
   Genes: 1218508_._4_._peg_._205

Genes: 1218508_._4_._peg_._1556, 1218508_._4_._peg_._1435, 1218508_._4_._peg_._1383, 1218508_._4_._peg_._205